crotonyl-CoA/ethylmalonyl-CoA/hydroxybutyryl-CoA cycle (engineered) in an organism or community that the file does not name
Subsystem of filtered-Reactions.tbl (DriesClose/Validation-PaRMMoSaHN), a genome-scale metabolic model of an organism or community that the file does not name. It holds 5 reactions and 1 gene.

1. acyl-CoA oxidase (octadecanoyl-CoA), peroxisomal, EC 1.3.3.6
   H+ + O2 + strcoa => H2O2 + (2E)-Octadecenoyl-CoA  (cytosol)
   Genes: KMAKEL_15255

2. acyl-CoA oxidase (hexadecanoyl-CoA), peroxisomal, EC 1.3.3.6
   O2 + Palmitoyl-CoA => H2O2 + (2E)-Hexadecenoyl-CoA  (cytosol)
   Genes: KMAKEL_15255

3. acyl-CoA oxidase, EC 1.3.3.6
   O2 + Myristoyl-CoA => H2O2 + (2E)-Tetradecenoyl-CoA  (cytosol)
   Genes: KMAKEL_15255

4. acyl-CoA oxidase (dodecanoyl-CoA), peroxisomal, EC 1.3.3.6
   O2 + Lauroyl-CoA => H2O2 + (2E)-Dodecenoyl-CoA  (cytosol)
   Genes: KMAKEL_15255

5. acyl-CoA oxidase (decanoyl-CoA), peroxisomal, EC 1.3.3.6
   O2 + Decanoyl-CoA => H2O2 + (2E)-Decenoyl-CoA  (cytosol)
   Genes: KMAKEL_15255